A KEGG organism pathway
Organism: Chlamydia trachomatis L2b/Ams5 (Prokaryotes > Bacteria > Chlamydiota > Chlamydia)
Genes are placed on KEGG's reference pathway by orthology. The organism may not use every step.

Reaction sequence 1
1. 2-Oxoglutarate + Enzyme N6-(lipoyl)lysine => [Dihydrolipoyllysine-residue succinyltransferase] S-succinyldihydrolipoyllysine. 2-Oxoglutarate + Thiamin diphosphate <=> 3-Carboxy-1-hydroxypropyl-ThPP + CO2 (R00621, EC 1.2.4.2). Catalysed by 2-oxoglutarate dehydrogenase E1 component: L2BAMS5_00056. Then: 3-Carboxy-1-hydroxypropyl-ThPP + Enzyme N6-(lipoyl)lysine <=> [Dihydrolipoyllysine-residue succinyltransferase] S-succinyldihydrolipoyllysine + Thiamin diphosphate (R03316, EC 1.2.4.2). Catalysed by 2-oxoglutarate dehydrogenase E1 component: L2BAMS5_00056. Alternatively: 2-Oxoglutarate + Enzyme N6-(lipoyl)lysine <=> [Dihydrolipoyllysine-residue succinyltransferase] S-succinyldihydrolipoyllysine + CO2 (R01700, EC 1.2.4.2). Catalysed by 2-oxoglutarate dehydrogenase E1 component: L2BAMS5_00056.
2. [Dihydrolipoyllysine-residue succinyltransferase] S-succinyldihydrolipoyllysine <=> Succinyl-CoA + Enzyme N6-(dihydrolipoyl)lysine. Succinyl-CoA + Enzyme N6-(dihydrolipoyl)lysine <=> CoA + [Dihydrolipoyllysine-residue succinyltransferase] S-succinyldihydrolipoyllysine (R02570, EC 2.3.1.61). Catalysed by 2-oxoglutarate dehydrogenase E2 component (dihydrolipoamide succinyltransferase): L2BAMS5_00057, L2BAMS5_00415.
3. Enzyme N6-(dihydrolipoyl)lysine <=> Enzyme N6-(lipoyl)lysine. Enzyme N6-(dihydrolipoyl)lysine + NAD+ <=> Enzyme N6-(lipoyl)lysine + NADH + H+ (R07618, EC 1.8.1.4). Catalysed by dihydrolipoyl dehydrogenase: L2BAMS5_00585.
4. Succinyl-CoA <=> Succinate. ATP + Succinate + CoA <=> ADP + Orthophosphate + Succinyl-CoA (R00405, EC 6.2.1.5). Catalysed by succinyl-CoA synthetase alpha subunit: L2BAMS5_00876; succinyl-CoA synthetase beta subunit: L2BAMS5_00875.
5. Succinate <=> Fumarate. Quinone + Succinate <=> Hydroquinone + Fumarate (R02164, EC 1.3.5.1). Catalysed by succinate dehydrogenase flavoprotein subunit: L2BAMS5_00620; succinate dehydrogenase iron-sulfur subunit: L2BAMS5_00619; succinate dehydrogenase cytochrome b subunit: L2BAMS5_00621.
6. Fumarate <=> (S)-Malate. (S)-Malate <=> Fumarate + H2O (R01082, EC 4.2.1.2). Catalysed by fumarate hydratase, class II: L2BAMS5_00913.
7. (S)-Malate <=> Oxaloacetate. (S)-Malate + NAD+ <=> Oxaloacetate + NADH + H+ (R00342, EC 1.1.1.37). Catalysed by malate dehydrogenase: L2BAMS5_00390.

Reaction sequence 2
1. Pyruvate + Thiamin diphosphate => 2-(alpha-Hydroxyethyl)thiamine diphosphate. Pyruvate + Thiamin diphosphate <=> 2-(alpha-Hydroxyethyl)thiamine diphosphate + CO2 (R00014, EC 1.2.4.1). Catalysed by pyruvate dehydrogenase E1 component subunit alpha: L2BAMS5_00251; pyruvate dehydrogenase E1 component subunit beta: L2BAMS5_00252.
2. 2-(alpha-Hydroxyethyl)thiamine diphosphate + Enzyme N6-(lipoyl)lysine <=> [Dihydrolipoyllysine-residue acetyltransferase] S-acetyldihydrolipoyllysine + Thiamin diphosphate (R03270, EC 1.2.4.1). Catalysed by pyruvate dehydrogenase E1 component subunit alpha: L2BAMS5_00251; pyruvate dehydrogenase E1 component subunit beta: L2BAMS5_00252.
3. [Dihydrolipoyllysine-residue acetyltransferase] S-acetyldihydrolipoyllysine <=> Acetyl-CoA + Enzyme N6-(dihydrolipoyl)lysine. Acetyl-CoA + Enzyme N6-(dihydrolipoyl)lysine <=> CoA + [Dihydrolipoyllysine-residue acetyltransferase] S-acetyldihydrolipoyllysine (R02569, EC 2.3.1.12). Catalysed by pyruvate dehydrogenase E2 component (dihydrolipoyllysine-residue acetyltransferase): L2BAMS5_00253.
  Alternative to steps 1-3: Pyruvate => Acetyl-CoA. Pyruvate + CoA + NAD+ <=> Acetyl-CoA + CO2 + NADH + H+ (R00209, EC 1.2.1.104). Catalysed by pyruvate dehydrogenase E1 component subunit alpha: L2BAMS5_00251; pyruvate dehydrogenase E1 component subunit beta: L2BAMS5_00252; dihydrolipoyl dehydrogenase: L2BAMS5_00585; pyruvate dehydrogenase E2 component (dihydrolipoyllysine-residue acetyltransferase): L2BAMS5_00253.
4. Enzyme N6-(dihydrolipoyl)lysine <=> Enzyme N6-(lipoyl)lysine. Reaction R07618 (L2BAMS5_00585), as in step 3 of reaction sequence 1.

Further reactions
  Oxaloacetate => Phosphoenolpyruvate. GTP + Oxaloacetate <=> GDP + Phosphoenolpyruvate + CO2 (R00431, EC 4.1.1.32). Catalysed by phosphoenolpyruvate carboxykinase (GTP): L2BAMS5_00751.
  Oxaloacetate => Phosphoenolpyruvate. ITP + Oxaloacetate <=> IDP + Phosphoenolpyruvate + CO2 (R00726, EC 4.1.1.32). Catalysed by phosphoenolpyruvate carboxykinase (GTP): L2BAMS5_00751.

The pathway described above: Citrate cycle (TCA cycle) - Chlamydia trachomatis L2b/Ams5
KEGG pathway ctlz00020
Class: Metabolism > Carbohydrate metabolism

The citrate cycle (TCA cycle, Krebs cycle) is an important aerobic pathway for the final steps of the oxidation of carbohydrates and fatty acids. The cycle starts with acetyl-CoA, the activated form of acetate, derived from glycolysis and pyruvate oxidation for carbohydrates and from beta oxidation of fatty acids. The two-carbon acetyl group in acetyl-CoA is transferred to the four-carbon compound of oxaloacetate to form the six-carbon compound of citrate. In a series of reactions two carbons in citrate are oxidized to CO2 and the reaction pathway supplies NADH for use in the oxidative phosphorylation and other metabolic processes. The pathway also supplies important precursor metabolites including 2-oxoglutarate. At the end of the cycle the remaining four-carbon part is transformed back to oxaloacetate. According to the genome sequence data, many organisms seem to lack genes for the full cycle, but contain genes for specific segments.

Modules complete in this genome
  Citrate cycle, second carbon oxidation, 2-oxoglutarate => oxaloacetate (M00011)
  Pyruvate oxidation, pyruvate => acetyl-CoA (M00307)
